# Amino sugar and nucleotide sugar metabolism - Curtobacterium sp. SGAir0471
KEGG pathway cug00520
Organism: Curtobacterium sp. SGAir0471 (Prokaryotes > Bacteria > Actinomycetota > Curtobacterium)
Genes are placed on KEGG's reference pathway by orthology. The organism may not use every step.
Class: Metabolism > Glycan biosynthesis and metabolism

UDP-MurNAc biosynthesis, Fru-6P => UDP-MurNAc (module M00995, complete in this genome):
(1) D-Fructose 6-phosphate => D-Glucosamine 6-phosphate. L-Glutamine + D-Fructose 6-phosphate <=> L-Glutamate + D-Glucosamine 6-phosphate (R00768, EC 2.6.1.16). Catalysed by glutamine---fructose-6-phosphate transaminase (isomerizing): glmS (C1N91_09655), glmS (C1N91_15180).
(2) D-Glucosamine 6-phosphate <=> alpha-D-Glucosamine 1-phosphate. alpha-D-Glucosamine 1-phosphate <=> D-Glucosamine 6-phosphate (R02060, EC 5.4.2.10). Catalysed by phosphoglucosamine mutase: C1N91_15195.
(3) alpha-D-Glucosamine 1-phosphate => N-Acetyl-alpha-D-glucosamine 1-phosphate. Acetyl-CoA + alpha-D-Glucosamine 1-phosphate <=> CoA + N-Acetyl-alpha-D-glucosamine 1-phosphate (R05332, EC 2.3.1.157). Catalysed by bifunctional UDP-N-acetylglucosamine pyrophosphorylase / glucosamine-1-phosphate N-acetyltransferase: glmU (C1N91_03465).
(4) N-Acetyl-alpha-D-glucosamine 1-phosphate => UDP-N-acetyl-alpha-D-glucosamine. UTP + N-Acetyl-alpha-D-glucosamine 1-phosphate <=> Diphosphate + UDP-N-acetyl-alpha-D-glucosamine (R00416, EC 2.7.7.23). Catalysed by bifunctional UDP-N-acetylglucosamine pyrophosphorylase / glucosamine-1-phosphate N-acetyltransferase: glmU.
(5) UDP-N-acetyl-alpha-D-glucosamine => UDP-N-acetyl-3-(1-carboxyvinyl)-D-glucosamine. Phosphoenolpyruvate + UDP-N-acetyl-alpha-D-glucosamine <=> UDP-N-acetyl-3-(1-carboxyvinyl)-D-glucosamine + Orthophosphate (R00660, EC 2.5.1.7). Catalysed by UDP-N-acetylglucosamine 1-carboxyvinyltransferase: C1N91_07610, murA (C1N91_09970).
(6) UDP-N-acetyl-3-(1-carboxyvinyl)-D-glucosamine => UDP-N-acetylmuramate. UDP-N-acetylmuramate + NAD+ <=> UDP-N-acetyl-3-(1-carboxyvinyl)-D-glucosamine + NADH + H+ (R03191, EC 1.3.1.98). Catalysed by UDP-N-acetylmuramate dehydrogenase: C1N91_11185. Alternatively: UDP-N-acetylmuramate + NADP+ <=> UDP-N-acetyl-3-(1-carboxyvinyl)-D-glucosamine + NADPH + H+ (R03192, EC 1.3.1.98). Catalysed by UDP-N-acetylmuramate dehydrogenase: C1N91_11185.

UDP-Glc biosynthesis, Glc => UDP-Glc (module M00549, complete in this genome):
(1) alpha-D-Glucose => alpha-D-Glucose 6-phosphate. ATP + alpha-D-Glucose <=> ADP + alpha-D-Glucose 6-phosphate (R01786, EC 2.7.1.2). Catalysed by glucokinase: C1N91_08220; glucokinase: C1N91_00890, C1N91_02760, C1N91_06175. Alternatively: Polyphosphate + alpha-D-Glucose <=> Polyphosphate + alpha-D-Glucose 6-phosphate (R02189, EC 2.7.1.63). Catalysed by polyphosphate glucokinase: C1N91_06990.
(2) alpha-D-Glucose 6-phosphate <=> D-Glucose 1-phosphate. D-Glucose 1-phosphate <=> alpha-D-Glucose 6-phosphate (R00959, EC 5.4.2.2). Catalysed by phosphoglucomutase: C1N91_02970.
(3) D-Glucose 1-phosphate <=> UDP-glucose. UTP + D-Glucose 1-phosphate <=> Diphosphate + UDP-glucose (R00289, EC 2.7.7.9). Catalysed by UTP--glucose-1-phosphate uridylyltransferase: galU (C1N91_14190).

GDP-Man biosynthesis, Fru-6P => GDP-Man (module M01000, complete in this genome):
(1) D-Fructose 6-phosphate <=> D-Mannose 6-phosphate. D-Mannose 6-phosphate <=> D-Fructose 6-phosphate (R00772, EC 5.3.1.8). Catalysed by mannose-6-phosphate isomerase: manA (C1N91_10380).
(2) D-Mannose 6-phosphate <=> D-Mannose 1-phosphate (R01818, EC 5.4.2.8). Catalysed by phosphomannomutase: C1N91_10625.
(3) D-Mannose 1-phosphate <=> GDP-mannose. GTP + D-Mannose 1-phosphate <=> Diphosphate + GDP-mannose (R00885, EC 2.7.7.13). Catalysed by mannose-1-phosphate guanylyltransferase: C1N91_10700.

UDP-Gal biosynthesis, Gal => UDP-Gal (module M00554, complete in this genome):
(1) alpha-D-Galactose => alpha-D-Galactose 1-phosphate. ATP + alpha-D-Galactose <=> ADP + alpha-D-Galactose 1-phosphate (R01092, EC 2.7.1.6). Catalysed by galactokinase: galK (C1N91_14710).
(2) alpha-D-Galactose 1-phosphate <=> UDP-alpha-D-galactose. UDP-glucose + alpha-D-Galactose 1-phosphate <=> D-Glucose 1-phosphate + UDP-alpha-D-galactose (R00955, EC 2.7.7.12). Catalysed by UDPglucose--hexose-1-phosphate uridylyltransferase: galT (C1N91_14705).

UDP-Galf biosynthesis, UDP-Glc => UDP-Galf (module M01004, complete in this genome):
(1) UDP-glucose <=> UDP-alpha-D-galactose (R00291, EC 5.1.3.2). Catalysed by UDP-glucose 4-epimerase: galE (C1N91_10375), C1N91_12670.
(2) UDP-alpha-D-galactose <=> UDP-alpha-D-galactofuranose (R00505, EC 5.4.99.9). Catalysed by UDP-galactopyranose mutase: glf (C1N91_12665).

Further reactions:
* UDP-glucose => UDP-glucuronate. UDP-glucose + H2O + 2 NAD+ <=> UDP-glucuronate + 2 NADH + 2 H+ (R00286, EC 1.1.1.22). Catalysed by UDPglucose 6-dehydrogenase: C1N91_07025, C1N91_07440, C1N91_10565.
* D-Glucosamine 6-phosphate => D-Fructose 6-phosphate. D-Glucosamine 6-phosphate + H2O <=> D-Fructose 6-phosphate + Ammonia (R00765, EC 3.5.99.6). Catalysed by glucosamine-6-phosphate deaminase: nagB (C1N91_14795).
* Chitin => N-Acetyl-D-glucosamine. Chitin + H2O <=> N-Acetyl-D-glucosamine + Chitin (R01206, EC 3.2.1.14). Catalysed by chitinase: C1N91_06130.
* N-Acetyl-D-glucosamine 6-phosphate => D-Glucosamine 6-phosphate. N-Acetyl-D-glucosamine 6-phosphate + H2O <=> D-Glucosamine 6-phosphate + Acetate (R02059, EC 3.5.1.25). Catalysed by N-acetylglucosamine-6-phosphate deacetylase: C1N91_00895, nagA (C1N91_14770).
* N-Acetyl-D-glucosamine => N-Acetyl-D-glucosamine 6-phosphate. Protein N(pi)-phospho-L-histidine + N-Acetyl-D-glucosamine <=> Protein histidine + N-Acetyl-D-glucosamine 6-phosphate (R05199, EC 2.7.1.193). Catalysed by sugar PTS system EIIA component: C1N91_01590; N-acetylglucosamine PTS system EIICBA or EIICB component: C1N91_01600.
* Chitin => Chitobiose. Chitin + H2O <=> Chitobiose + Chitin (R02334, EC 3.2.1.14). Catalysed by chitinase: C1N91_06130.
* Chitobiose => N-Acetyl-D-glucosamine. Chitobiose + H2O <=> 2 N-Acetyl-D-glucosamine (R00022, EC 3.2.1.52). Catalysed by hexosaminidase: C1N91_00175.
* N-Acetylmuramate => N-Acetylmuramic acid 6-phosphate. N-Acetylmuramate + Protein N(pi)-phospho-L-histidine <=> N-Acetylmuramic acid 6-phosphate + Protein histidine (R08559, EC 2.7.1.192). Catalysed by sugar PTS system EIIA component: C1N91_01590.
* alpha-D-Glucose 6-phosphate <=> beta-D-Fructose 6-phosphate (R02740, EC 5.3.1.9). Catalysed by glucose-6-phosphate isomerase: C1N91_13365.
* alpha-D-Glucose 6-phosphate <=> D-Fructose 6-phosphate (R13199, EC 5.3.1.9). Catalysed by glucose-6-phosphate isomerase: C1N91_13365.
* D-Glucose 1-phosphate <=> ADP-glucose. ATP + D-Glucose 1-phosphate <=> Diphosphate + ADP-glucose (R00948, EC 2.7.7.27). Catalysed by glucose-1-phosphate adenylyltransferase: C1N91_08535.
* D-Glucose 1-phosphate => dTDP-glucose. dTTP + D-Glucose 1-phosphate <=> Diphosphate + dTDP-glucose (R02328, EC 2.7.7.24). Catalysed by glucose-1-phosphate thymidylyltransferase: rfbA (C1N91_10475).
* UDP-L-arabinose <=> UDP-L-arabinofuranose (R09009, EC 5.4.99.9). Catalysed by UDP-galactopyranose mutase: glf.
* Arabinan => L-Arabinose. Arabinan + H2O <=> Arabinan + L-Arabinose (R01762, EC 3.2.1.55). Catalysed by alpha-L-arabinofuranosidase: C1N91_12290.
* D-Fructose => D-Fructose 6-phosphate. ATP + D-Fructose <=> ADP + D-Fructose 6-phosphate (R00760, EC 2.7.1.4). Catalysed by fructokinase: C1N91_00905.
* D-Glucose => alpha-D-Glucose 6-phosphate. Protein N(pi)-phospho-L-histidine + D-Glucose <=> Protein histidine + alpha-D-Glucose 6-phosphate (R02738, EC 2.7.1.199). Catalysed by sugar PTS system EIIA component: C1N91_01590.

Modules complete in this genome:
* UDP-Glc biosynthesis, Glc => UDP-Glc (M00549)
* UDP-Gal biosynthesis, Gal => UDP-Gal (M00554)
* UDP-GlcNAc biosynthesis, prokaryotes, Fru-6P => UDP-GlcNAc (M00909)
* UDP-MurNAc biosynthesis, Fru-6P => UDP-MurNAc (M00995)
* UDP-Galf biosynthesis, UDP-Glc => UDP-Galf (M01004)
* GDP-Man biosynthesis, Fru-6P => GDP-Man (M01000)
